One subsystem of AGORA2 Escherichia coli Jurua 20 10, a genome-scale metabolic model of Escherichia coli Jurua 20 10, version 2.01: 21 reactions and 20 genes.

1. acetyl-CoA C-acyltransferase (butanoyl-CoA) (r), EC 2.3.1.16
   Acetyl-CoA + Butanoyl-CoA <=> 3-Oxohexanoyl-CoA + CoA  (cytosol)
   Genes: (WP_000438743.1 or WP_000531954.1 or ECJURUA2010_RS12790 or ECJURUA2010_RS21850) or (ECJURUA2010_RS12790 or ECJURUA2010_RS15515 or ECJURUA2010_RS21850 or WP_000656029.1)

2. acetyl-CoA C-acyltransferase (hexanoyl-CoA) (r), EC 2.3.1.16
   Acetyl-CoA + Hexanoyl-CoA (n-C6:0CoA) <=> 3-Oxooctanoyl-CoA + CoA  (cytosol)
   Genes: ECJURUA2010_RS12790 or WP_000531954.1 or WP_000438743.1 or ECJURUA2010_RS21850

3. acetyl-CoA C-acyltransferase (octanoyl-CoA) (r), EC 2.3.1.16
   Acetyl-CoA + Octanoyl-CoA (n-C8:0CoA) <=> 3-Oxodecanoyl-CoA + CoA  (cytosol)
   Genes: ECJURUA2010_RS21850 or ECJURUA2010_RS12790 or WP_000438743.1 or WP_000531954.1

4. acetyl-CoA C-acyltransferase (decanoyl-CoA) (r), EC 2.3.1.16
   Acetyl-CoA + Decanoyl-CoA (n-C10:0CoA) <=> 3-Oxododecanoyl-CoA + CoA  (cytosol)
   Genes: ECJURUA2010_RS12790 or WP_000438743.1 or WP_000531954.1 or ECJURUA2010_RS21850

5. acetyl-CoA C-acyltransferase (dodecanoyl-CoA) (r), EC 2.3.1.16
   Acetyl-CoA + Dodecanoyl-CoA (n-C12:0CoA) <=> 3-Oxotetradecanoyl-CoA + CoA  (cytosol)
   Genes: ECJURUA2010_RS21850 or WP_000531954.1 or WP_000438743.1 or ECJURUA2010_RS12790

6. acetyl-CoA C-acyltransferase (tetradecanoyl-CoA) (r), EC 2.3.1.16
   Acetyl-CoA + Tetradecanoyl-CoA (n-C14:0CoA) <=> 3-oxopalmitoyl-CoA(4-) + CoA  (cytosol)
   Genes: ECJURUA2010_RS21850 or ECJURUA2010_RS12790 or WP_000531954.1 or WP_000438743.1

7. O-Acylcarnitine acylhydrolase
   H2O + O-Acylcarnitine <=> R total + L-Carnitine + H+  (cytosol)
   Genes: WP_000815435.1 or ECJURUA2010_RS04080

8. crotonobetainyl-CoA: carnitine CoA transferase, EC 2.8.3.21
   L-Carnitine + crotonobetainyl-CoA <=> L-Carnitinyl-CoA + crotonobetaine  (cytosol)
   Genes: ECJURUA2010_RS25075

9. Butyrobetainyl-CoA conversion to crotonobetainyl-CoA
   gamma-butyrobetainyl-CoA + NAD+ <=> crotonobetainyl-CoA + H+ + NADH  (cytosol)

10. Acylcoa Hydrolase, Cis, Cis-11, 14-Eicosadienoyl Coenzyme A
   cis,cis-11,14-eicosadienoyl-CoA + H2O => CoA + Cis,Cis-11,14-Eicosadienoic Acid + H+  (cytosol)
   Genes: ECJURUA2010_RS01595 or ECJURUA2010_RS11885

11. (13Z,16Z)-Docosadi-13,16-enoyl-CoA hydrolase
   (13Z,16Z)-Docosadi-13,16-enoyl-CoA + H2O <=> CoA + 13,16-Docosadienoic acid + 2 H+  (cytosol)
   Genes: ECJURUA2010_RS11885 or ECJURUA2010_RS01595

12. fatty-acyl-ACP hydrolase, EC 3.1.2.21
   H2O + Octanoyl-ACP (n-C8:0ACP) => acyl carrier protein + H+ + octanoate (n-C8:0)  (cytosol)
   Genes: ECJURUA2010_RS01595 or ECJURUA2010_RS11885

13. Acetyl Coenzyme A Acp Transacylase, EC 2.3.1.38
   acyl carrier protein + Acetyl-CoA <=> Acetyl-ACP + CoA  (cytosol)
   Genes: ECJURUA2010_RS05935 and ECJURUA2010_RS05955

14. fatty-acyl-ACP hydrolase
   Decanoyl-ACP (n-C10:0ACP) + H2O <=> acyl carrier protein + caprate + H+  (cytosol)
   Genes: ECJURUA2010_RS01595 or ECJURUA2010_RS11885

15. Malonyl Coenzyme A-Acp Transacylase, EC 2.3.1.85
   acyl carrier protein + Malonyl-CoA <=> CoA + Malonyl-[acyl-carrier protein]  (cytosol)
   Genes: ECJURUA2010_RS05940 or WP_001387724.1

16. (3S)-3-Hydroxyacyl-CoA:NAD+ oxidoreductase
   (S)-3-Hydroxyacyl-CoA + NAD+ <=> 3-Oxoacyl-CoA + H+ + NADH  (cytosol)
   Genes: ECJURUA2010_RS12785 or ECJURUA2010_RS21855

17. Palmitoyl Coenzyme A Hydrolase, EC 3.1.2.2
   clupanodonyl CoA + H2O => clupanodonic acid + CoA + H+  (cytosol)
   Genes: ECJURUA2010_RS01595 or ECJURUA2010_RS11885

18. Palmitoyl Coenzyme A Hydrolase, EC 3.1.2.2
   11Z,14Z,17Z-Eicosatrienoyl Coenzyme A + H2O => 11,14,17-Eicosatrienoic acid + CoA + H+  (cytosol)
   Genes: ECJURUA2010_RS01595 or ECJURUA2010_RS11885

19. Palmitoyl Coenzyme A Hydrolase, EC 3.1.2.2
   adrenyl coenzyme A + H2O => adrenic acid + CoA + H+  (cytosol)
   Genes: ECJURUA2010_RS01595 or ECJURUA2010_RS11885

20. Palmitoyl-CoA:retinol O-acyltransferase
   O2 + Palmitoyl-CoA (n-C16:0CoA) + All-trans-Retinol => Retinyl Palmitate + CoA + H2O  (cytosol)
   Genes: ECJURUA2010_RS12570 or WP_000086722.1

21. (5-Glutamyl)-Peptide:Amino-Acid 5-Glutamyltransferase Arachidonic Acid Metabolism, EC 3.4.19.14
   H2O + leukotriene C4(2-) <=> L-glutamate + Leukotriene D4  (cytosol)
   Genes: WP_000513775.1

Genes: WP_000438743.1, WP_000531954.1, ECJURUA2010_RS12790, ECJURUA2010_RS21850, ECJURUA2010_RS15515, WP_000656029.1, WP_000815435.1, ECJURUA2010_RS04080, ECJURUA2010_RS05935, ECJURUA2010_RS05955, ECJURUA2010_RS01595, ECJURUA2010_RS11885, ECJURUA2010_RS25075, ECJURUA2010_RS12785, ECJURUA2010_RS21855, ECJURUA2010_RS05940, WP_001387724.1, ECJURUA2010_RS12570, WP_000086722.1, WP_000513775.1

Subsystem: Fatty acid oxidation